reference_database_500 (csiro/PLUM): Arginine and proline metabolism
Organism: Pseudomonas aeruginosa PAO1
5 reactions and 4 genes.
The model file names no subsystems; reactions are grouped by the subsystem or pathway that their identifiers have in BiGG, VMH, KEGG or MetaCyc, so a group may be only a fragment of its pathway.

- 4-Aminobutanal + H2O + NAD+ => 4-Aminobutanoate + 2 H+ + NADH in the cytosol. aminobutyraldehyde dehydrogenase (EC 1.2.1.-, 1.2.1.19, 1.2.1.3), encoded by PA0219 or PA5312.
- L-Glutamate 5-semialdehyde <=> 1-Pyrroline-5-carboxylate + H2O + H+ in the cytosol. L-glutamate 5-semialdehyde dehydratase (spontaneous), no gene assigned.
- 5-Methylthio-5-deoxy-D-ribulose 1-phosphate => 2,3-diketo5-methylthio-1-phosphopentane + H2O in the cytosol. 5-Methylthio-5-deoxy-D-ribulose 1-phosphate dehydratase (EC 4.2.1.109), encoded by PA1683.
- 2-keto-4-methylthiobutyrate + L-Phenylalanine => 2-oxo-3-p-tolylpropanate + L-Methionine in the cytosol. 2-keto-4-methylthiobutyrate transamination, encoded by PA3139.
- N(omega)-(L-Arginino)succinate => L-Arginine + Fumarate in the cytosol. Argininosuccinate lyase (EC 4.3.2.1), no gene assigned.

Genes: PA0219, PA5312, PA1683, PA3139